Transport, Outer Membrane Porin in an organism or community that the file does not name
Subsystem of iHQW-TK_v2 (1) (AlCenme1/SM-GSMM-H.walsbyi), a genome-scale metabolic model of an organism or community that the file does not name. It holds 70 reactions and 1 gene.
The model file names no subsystems; reactions are grouped by the subsystem or pathway that their identifiers have in BiGG, VMH, KEGG or MetaCyc, so a group may be only a fragment of its pathway.

reaction | equation | compartment | EC | gene rule | PMID
26DAHtex: Meso-2,6-Diaminoheptanedioate transport via diffusion (extracellular to periplasm) | Meso-2,6-Diaminoheptanedioate [extracellular space] <=> Meso-2,6-Diaminoheptanedioate [periplasm] | several | - | - | -
3AMPtex: 3AMP transport via diffusion (extracellular to periplasm) | 3 AMP [extracellular space] <=> 3 AMP [periplasm] | several | - | - | -
3CMPtex: 3CMP transport via diffusion (extracellular to periplasm) | 3 CMP [extracellular space] <=> 3 CMP [periplasm] | several | - | - | -
3PEPTtex: LalaDgluMdap (tripeptide) transport via diffusion (extracellular to periplasm) | L-alanine-D-glutamate-meso-2,6-diaminoheptanedioate [extracellular space] <=> L-alanine-D-glutamate-meso-2,6-diaminoheptanedioate [periplasm] | several | - | - | -
4HBAtex: 4-hydroxy-benzyl alcohol transport via diffusion (extracellular to periplasm) | 4-Hydroxy-benzyl alcohol [extracellular space] <=> 4-Hydroxy-benzyl alcohol [periplasm] | several | - | - | -
4hoxpactex: 4 hydroxyphenylacetate transport via diffusion extracellular to periplasm | 4 Hydroxyphenylacetic acid C8H8O3 [extracellular space] <=> 4 Hydroxyphenylacetic acid C8H8O3 [periplasm] | several | - | - | -
ABUTtex: 4-aminobutyrate transport via diffusion (extracellular to periplasm) | 4-Aminobutanoate [extracellular space] <=> 4-Aminobutanoate [periplasm] | several | - | - | -
ACGAtex: N-Acetyl-D-glucosamine transport via diffusion (extracellular to periplasm) | N-Acetyl-D-glucosamine [extracellular space] <=> N-Acetyl-D-glucosamine [periplasm] | several | - | - | -
ACMANAtex: N-acetyl-D-mannosamine transport via diffusion (extracellular to periplasm) | N-Acetyl-D-mannosamine [extracellular space] <=> N-Acetyl-D-mannosamine [periplasm] | several | - | - | -
ACSERtex: O-Acetyl-L-serine transport via diffusion (extracellular to periplasm) | O-Acetyl-L-serine [extracellular space] <=> O-Acetyl-L-serine [periplasm] | several | - | - | -
ADEtex: Adenine transport via diffusion (extracellular to periplasm) | Adenine [extracellular space] <=> Adenine [periplasm] | several | - | - | -
AEPtex: AEP transport via diffusion extracellular to periplasm | 2-Aminoethylphosphonate [extracellular space] <=> 2-Aminoethylphosphonate [periplasm] | several | - | - | -
AGMtex: Agmatine transport via diffusion (extracellular to periplasm) | Agmatine [extracellular space] <=> Agmatine [periplasm] | several | - | - | -
ALAALAtex: D-alanyl-D-alanine (DalaDala) transport via diffusion (extracellular to periplasm) | D-Alanyl-D-alanine [extracellular space] <=> D-Alanyl-D-alanine [periplasm] | several | - | - | -
ALAtex: L-alanine transport via diffusion (extracellular to periplasm) | L-Alanine [extracellular space] <=> L-Alanine [periplasm] | several | - | - | -
ANHGMtex: GlcNAc-anhMurNAc transport via diffusion (extracellular to periplasm) | N-Acetyl-D-glucosamine(anhydrous)N-Acetylmuramic acid [extracellular space] <=> N-Acetyl-D-glucosamine(anhydrous)N-Acetylmuramic acid [periplasm] | several | - | - | -
ASCBtex: L-ascorbate transport via diffusion (extracellular to periplasm) | L-Ascorbate [extracellular space] <=> L-Ascorbate [periplasm] | several | - | - | -
ASO3tex: Arsenite transport via diffusion (extracellular to periplasm) | Arsenite [extracellular space] <=> Arsenite [periplasm] | several | - | - | -
CA2tex: Calcium (Ca+2) transport via diffusion (extracellular to periplasm) | Calcium [extracellular space] <=> Calcium [periplasm] | several | 3.6.3.8 | - | -
CGLYtex: L-Cysteinylglycine transport via diffusion (extracellular to periplasm) | Cys Gly [extracellular space] <=> Cys Gly [periplasm] | several | - | - | -
CHTBStex: Chitobiose transport via diffusion (extracellular to periplasm) | N,N'-diacetylchitobiose [extracellular space] <=> N,N'-diacetylchitobiose [periplasm] | several | - | - | -
CO2tex: CO2 transport via diffusion (extracellular to periplasm) | CO2 [extracellular space] <=> CO2 [periplasm] | several | - | none (spontaneous) | -
CYANtex: Cyanide transport via diffusion (extracellular to periplasm) | Hydrogen cyanide [extracellular space] <=> Hydrogen cyanide [periplasm] | several | - | - | -
CYTDtex: Cytidine transport via diffusion (extracellular to periplasm) | Cytidine [extracellular space] <=> Cytidine [periplasm] | several | - | - | -
D_LACtex: D-lactate transport via diffusion (extracellular to periplasm) | D-Lactate [extracellular space] <=> D-Lactate [periplasm] | several | - | - | -
FOAMtex: Formamide transport via diffusion extracellular to periplasm | Formamide [extracellular space] <=> Formamide [periplasm] | several | - | - | -
FRUtex: D-fructose transport via diffusion (extracellular to periplasm) | D-Fructose [extracellular space] <=> D-Fructose [periplasm] | several | - | - | -
G3PCtex: Glycero-3-phosphocholine transport via diffusion (extracellular to periplasm) | Sn-Glycero-3-phosphocholine [extracellular space] <=> Sn-Glycero-3-phosphocholine [periplasm] | several | - | - | -
G3PEtex: Glycero-3-phosphoethanolamine transport via diffusion (extracellular to periplasm) | Sn-Glycero-3-phosphoethanolamine [extracellular space] <=> Sn-Glycero-3-phosphoethanolamine [periplasm] | several | - | - | -
G3PGtex: Glycerophoglycerol transport via diffusion (extracellular to periplasm) | Glycerophosphoglycerol [extracellular space] <=> Glycerophosphoglycerol [periplasm] | several | - | - | -
G3PItex: Glycero-3-phospho-1-inositol transport via diffusion (extracellular to periplasm) | Sn-Glycero-3-phospho-1-inositol [extracellular space] <=> Sn-Glycero-3-phospho-1-inositol [periplasm] | several | - | - | -
GALTtex: Galactitol transport via diffusion (extracellular to periplasm) | Galactitol [extracellular space] <=> Galactitol [periplasm] | several | - | - | -
GALURtex: D-galacturonate transport via diffusion (extracellular to periplasm) | D-Galacturonate [extracellular space] <=> D-Galacturonate [periplasm] | several | - | - | -
GALtex: D-galactose transport via diffusion (extracellular to periplasm) | D-Galactose [extracellular space] <=> D-Galactose [periplasm] | several | - | - | -
GAMtex: D-glucosamine transport via diffusion (extracellular to periplasm) | D-Glucosamine [extracellular space] <=> D-Glucosamine [periplasm] | several | - | - | -
GLCNtex: D-gluconate transport via diffusion (extracellular to periplasm) | D-Gluconate [extracellular space] <=> D-Gluconate [periplasm] | several | - | - | -
GLCURtex: D-glucuronat transport via diffusion (extracellular to periplasm) | D-Glucuronate [extracellular space] <=> D-Glucuronate [periplasm] | several | - | - | -
GLNtex: L-glutamine transport via diffusion (extracellular to periplasm) | L-Glutamine [extracellular space] <=> L-Glutamine [periplasm] | several | - | - | -
GLUtex: L-glutamate transport via diffusion (extracellular to periplasm) | L-Glutamate [extracellular space] <=> L-Glutamate [periplasm] | several | - | - | -
GLYBtex: Glycine betaine transport via diffusion (extracellular to periplasm) | Glycine betaine [extracellular space] <=> Glycine betaine [periplasm] | several | - | - | -
GLYC3Ptex: Glycerol-3-phosphate transport via diffusion (extracellular to periplasm) | Glycerol 3-phosphate [extracellular space] <=> Glycerol 3-phosphate [periplasm] | several | - | - | -
GLYCLTtex: Glycolate transport via diffusion (extracellular to periplasm) | Glycolate [extracellular space] <=> Glycolate [periplasm] | several | - | - | -
GLYtex: Glycine transport via diffusion (extracellular to periplasm) | Glycine [extracellular space] <=> Glycine [periplasm] | several | - | - | -
H2Otex: H2O transport via diffusion (extracellular to periplasm) | H2O [extracellular space] <=> H2O [periplasm] | several | - | none (spontaneous) | -
H2tex: Hydrogen transport via diffusion (extracellular to periplasm) | Hydrogen [extracellular space] <=> Hydrogen [periplasm] | several | - | unknown_gene | -
HIStex: L-histidine transport via diffusion (extracellular to periplasm) | L-Histidine [extracellular space] <=> L-Histidine [periplasm] | several | - | - | -
HOMtex: L-homoserine transport via diffusion (extracellular to periplasm) | L-Homoserine [extracellular space] <=> L-Homoserine [periplasm] | several | - | - | -
LALALGLUtex: L-alanyl-L-glutamate transport via diffusion (extracellular to periplasm) | L-alanine-L-glutamate [extracellular space] <=> L-alanine-L-glutamate [periplasm] | several | - | - | -
L_LACtex: L-lactate transport via diffusion (extracellular to periplasm) | L-Lactate [extracellular space] <=> L-Lactate [periplasm] | several | - | - | -
MANGLYCtex: 2-O-alpha-mannosyl-D-glycerate transport via diffusion (extracellular to periplasm) | 2(alpha-D-Mannosyl)-D-glycerate [extracellular space] <=> 2(alpha-D-Mannosyl)-D-glycerate [periplasm] | several | - | - | -
MANtex: D-mannose transport via diffusion (extracellular to periplasm) | D-Mannose [extracellular space] <=> D-Mannose [periplasm] | several | - | - | -
MNLtex: Mannitol transport via diffusion (extracellular to periplasm) | D-Mannitol [extracellular space] <=> D-Mannitol [periplasm] | several | - | - | -
MOBDtex: Molybdate transport via diffusion (extracellular to periplasm) | Molybdate [extracellular space] <=> Molybdate [periplasm] | several | - | - | -
MSO3tex: Methanesulfonate transport via diffusion (extracellular to periplasm) | Methanesulfonate [extracellular space] <=> Methanesulfonate [periplasm] | several | - | - | -
NH4tex: Ammonia transport via diffusion (extracellular to periplasm) | Ammonium [extracellular space] <=> Ammonium [periplasm] | several | - | none (spontaneous) | -
NO2tex: Nitrite transport via diffusion (extracellular to periplasm) | Nitrite [extracellular space] <=> Nitrite [periplasm] | several | - | - | -
NO3tex: Nitrate transport via diffusion (extracellular to periplasm) | Nitrate [extracellular space] <=> Nitrate [periplasm] | several | - | - | -
PNTOtex: Pantothenate transport via diffusion (extracellular to periplasm) | (R)-Pantothenate [extracellular space] <=> (R)-Pantothenate [periplasm] | several | - | - | -
PROGLYtex: L-Prolinylglycine transport via diffusion (extracellular to periplasm) | L-Prolinylglycine [extracellular space] <=> L-Prolinylglycine [periplasm] | several | - | - | -
PROtex: L-proline transport via diffusion (extracellular to periplasm) | L-Proline [extracellular space] <=> L-Proline [periplasm] | several | - | - | -
SBTtex: D-sorbitol transport via diffusion (extracellular to periplasm) | D-Sorbitol [extracellular space] <=> D-Sorbitol [periplasm] | several | - | - | -
SELtex: Selenate transport via diffusion (extracellular to periplasm) | Selenate [extracellular space] <=> Selenate [periplasm] | several | - | - | -
SO4tex: Sulfate transport via diffusion (extracellular to periplasm) | Sulfate [extracellular space] <=> Sulfate [periplasm] | several | - | - | -
SUCRtex: Sucrose transport transport via diffusion (extracellular to periplasm) | Sucrose [extracellular space] <=> Sucrose [periplasm] | several | - | - | -
TAURtex: Taurine transport via diffusion (extracellular to periplasm) | Taurine [extracellular space] <=> Taurine [periplasm] | several | - | - | -
TCYNTtex: Thiocyanate transport via diffusion (extracellular to periplasm) | Thiocyanate [extracellular space] <=> Thiocyanate [periplasm] | several | - | - | -
TREtex: Trehalose transport via diffusion (extracellular to periplasm) | Trehalose [extracellular space] <=> Trehalose [periplasm] | several | - | - | -
TTRCYCtex: Tetracycline transport via diffusion (extracellular to periplasm) | Tetracycline [extracellular space] <=> Tetracycline [periplasm] | several | - | - | -
UREAtex: Urea transport via diffusion (extracellular to periplasm) | Urea [extracellular space] <=> Urea [periplasm] | several | - | - | -
XYLUtex: L-xylulose transport via diffusion (extracellular to periplasm) | L-Xylulose [extracellular space] <=> L-Xylulose [periplasm] | several | - | - | -